# Cardiolipin Biosynthesis CL(a-13:0/i-13:0/i-14:0/i-20:0)[rac] (PW387140)

Organism: Homo sapiens
Category: Metabolic

## Description
Cardiolipin (CL) is an important component of the inner mitochondrial membrane where it constitutes about 20% of the total lipid composition. It is essential for the optimal function of numerous enzymes that are involved in mitochondrial energy metabolism (Wikipedia). Cardiolipin biosynthesis occurs mainly in the mitochondria, but there also exists an alternative synthesis route for CDP-diacylglycerol that takes place in the endoplasmic reticulum. This second route may supplement this pathway. All membrane-localized enzymes are coloured dark green in the image. First, dihydroxyacetone phosphate (or glycerone phosphate) from glycolysis is used by the cytosolic enzyme glycerol-3-phosphate dehydrogenase [NAD(+)] to synthesize sn-glycerol 3-phosphate. Second, the mitochondrial outer membrane enzyme glycerol-3-phosphate acyltransferase esterifies an acyl-group to the sn-1 position of sn-glycerol 3-phosphate to form 1-acyl-sn-glycerol 3-phosphate (lysophosphatidic acid or LPA). Third, the enzyme 1-acyl-sn-glycerol-3-phosphate acyltransferase converts LPA into phosphatidic acid (PA or 1,2-diacyl-sn-glycerol 3-phosphate) by esterifying an acyl-group to the sn-2 position of the glycerol backbone. PA is then transferred to the inner mitochondrial membrane to continue cardiolipin synthesis. Fourth, magnesium-dependent phosphatidate cytidylyltransferase catalyzes the conversion of PA into CDP-diacylglycerol. Fifth, CDP-diacylglycerol--glycerol-3-phosphate 3-phosphatidyltransferase synthesizes phosphatidylglycerophosphate (PGP). Sixth, phosphatidylglycerophosphatase and protein-tyrosine phosphatase dephosphorylates PGP to form phosphatidylglycerol (PG). Last, cardiolipin synthase catalyzes the synthesis of cardiolipin by transferring a phosphatidyl group from a second CDP-diacylglycerol to PG. It requires a divalent metal cation cofactor.

## Proteins
Glycerol-3-phosphate dehydrogenase [NAD(+)], cytoplasmic (GPD1, P21695); 1-Acyl-sn-glycerol-3-phosphate acyltransferase epsilon (AGPAT5, Q9NUQ2); Phosphatidate cytidylyltransferase 2 (CDS2, O95674); CDP-diacylglycerol--glycerol-3-phosphate 3-phosphatidyltransferase, mitochondrial (PGS1, Q32NB8); Phosphatidylglycerophosphatase and protein-tyrosine phosphatase 1 (PTPMT1, Q8WUK0); Cardiolipin synthase (CRLS1, Q9UJA2); Glycerol-3-phosphate acyltransferase

## Genes in the diagram
GPAM

## Metabolites
Anteisotridecanoyl-CoA; CDP-DG(a-13:0/i-13:0); CDP-DG(i-14:0/i-20:0); Coenzyme A; Cytidine monophosphate; Cytidine triphosphate; Dihydroxyacetone phosphate; Glycerol 3-phosphate; Hydrogen Ion; Isotridecanoyl-CoA; LysoPA(a-13:0/0:0); NAD; NADH; PA(a-13:0/i-13:0); PG(16:0/16:0); PGP(a-13:0/i-13:0); Phosphate; Pyrophosphate; Water

## Reactions among these elements
1. Dihydroxyacetone phosphate + NADH => Glycerol 3-phosphate + NAD; catalyst: Glycerol-3-phosphate dehydrogenase [NAD(+)], cytoplasmic (GPD1)
2. Anteisotridecanoyl-CoA + Glycerol 3-phosphate => Coenzyme A + LysoPA(a-13:0/0:0); catalyst: Glycerol-3-phosphate acyltransferase (GPAM)
3. LysoPA(a-13:0/0:0) + Isotridecanoyl-CoA => PA(a-13:0/i-13:0) + Coenzyme A; catalyst: 1-Acyl-sn-glycerol-3-phosphate acyltransferase epsilon (AGPAT5)
4. Cytidine triphosphate + PA(a-13:0/i-13:0) => Pyrophosphate + CDP-DG(a-13:0/i-13:0); catalyst: Phosphatidate cytidylyltransferase 2 (CDS2)
5. CDP-DG(a-13:0/i-13:0) + Glycerol 3-phosphate => PGP(a-13:0/i-13:0) + Cytidine monophosphate; catalyst: CDP-diacylglycerol--glycerol-3-phosphate 3-phosphatidyltransferase, mitochondrial (PGS1)

## References
PMID 16678169, PMID 21173190, PMID 22409430, PMID 16460752